A KEGG organism pathway
Organism: Photobacterium piscicola (Prokaryotes > Bacteria > other Gammaproteobacteria > Photobacterium)
The steps and any description are KEGG's general ones. This genome's genes are matched to them by orthology.
Only part of this genome's gene assignments is listed here. (part 1 of 5)

[Reaction sequence 1 (genes listed for only part of it)]
1. Acetyl-[acyl-carrier protein] + Malonyl-[acyl-carrier protein] <=> Acetoacetyl-[acp]. Reaction R04355.
2. Acetoacetyl-[acp] <=> (3R)-3-Hydroxybutanoyl-[acyl-carrier protein]. (3R)-3-Hydroxybutanoyl-[acyl-carrier protein] + NADP+ <=> Acetoacetyl-[acp] + NADPH + H+ (R04533, EC 1.1.1.100). Catalysed by 3-oxoacyl-[acyl-carrier protein] reductase: ACJZU6_17885.
3. (3R)-3-Hydroxybutanoyl-[acyl-carrier protein] <=> But-2-enoyl-[acyl-carrier protein]. (3R)-3-Hydroxybutanoyl-[acyl-carrier protein] <=> But-2-enoyl-[acyl-carrier protein] + H2O (R04428, EC 4.2.1.59). Catalysed by 3-hydroxyacyl-[acyl-carrier protein] dehydratase / trans-2-decenoyl-[acyl-carrier protein] isomerase: fabA (ACJZU6_09190); 3-hydroxyacyl-[acyl-carrier-protein] dehydratase: fabZ (ACJZU6_04825).
4. But-2-enoyl-[acyl-carrier protein] <=> Butyryl-[acp]. Butyryl-[acp] + NAD+ <=> But-2-enoyl-[acyl-carrier protein] + NADH + H+ (R04429, EC 1.3.1.9). Catalysed by enoyl-[acyl-carrier protein] reductase / trans-2-enoyl-CoA reductase (NAD+): fabV (ACJZU6_10810).
5. Butyryl-[acp] + Malonyl-[acyl-carrier protein] <=> 3-Oxohexanoyl-[acp]. Reaction R04952.
6. 3-Oxohexanoyl-[acp] <=> (3R)-3-Hydroxyhexanoyl-[acyl-carrier protein]. (3R)-3-Hydroxyhexanoyl-[acyl-carrier protein] + NADP+ <=> 3-Oxohexanoyl-[acp] + NADPH + H+ (R04953, EC 1.1.1.100). Catalysed by 3-oxoacyl-[acyl-carrier protein] reductase: ACJZU6_17885.
7. (3R)-3-Hydroxyhexanoyl-[acyl-carrier protein] <=> trans-Hex-2-enoyl-[acp]. (3R)-3-Hydroxyhexanoyl-[acyl-carrier protein] <=> trans-Hex-2-enoyl-[acp] + H2O (R04954, EC 4.2.1.59). Catalysed by 3-hydroxyacyl-[acyl-carrier protein] dehydratase / trans-2-decenoyl-[acyl-carrier protein] isomerase: fabA; 3-hydroxyacyl-[acyl-carrier-protein] dehydratase: fabZ.
8. trans-Hex-2-enoyl-[acp] <=> Hexanoyl-[acp]. Hexanoyl-[acp] + NAD+ <=> trans-Hex-2-enoyl-[acp] + NADH + H+ (R04955, EC 1.3.1.9). Catalysed by enoyl-[acyl-carrier protein] reductase / trans-2-enoyl-CoA reductase (NAD+): fabV.
9. Hexanoyl-[acp] + Malonyl-[acyl-carrier protein] <=> 3-Oxooctanoyl-[acp]. Reaction R04957.
10. 3-Oxooctanoyl-[acp] <=> (3R)-3-Hydroxyoctanoyl-[acyl-carrier protein]. (3R)-3-Hydroxyoctanoyl-[acyl-carrier protein] + NADP+ <=> 3-Oxooctanoyl-[acp] + NADPH + H+ (R04536, EC 1.1.1.100). Catalysed by 3-oxoacyl-[acyl-carrier protein] reductase: ACJZU6_17885.
11. (3R)-3-Hydroxyoctanoyl-[acyl-carrier protein] <=> trans-Oct-2-enoyl-[acp]. (3R)-3-Hydroxyoctanoyl-[acyl-carrier protein] <=> trans-Oct-2-enoyl-[acp] + H2O (R04537, EC 4.2.1.59). Catalysed by 3-hydroxyacyl-[acyl-carrier protein] dehydratase / trans-2-decenoyl-[acyl-carrier protein] isomerase: fabA; 3-hydroxyacyl-[acyl-carrier-protein] dehydratase: fabZ.
12. trans-Oct-2-enoyl-[acp] <=> Octanoyl-[acp]. Octanoyl-[acp] + NAD+ <=> trans-Oct-2-enoyl-[acp] + NADH + H+ (R04958, EC 1.3.1.9). Catalysed by enoyl-[acyl-carrier protein] reductase / trans-2-enoyl-CoA reductase (NAD+): fabV.
13. Octanoyl-[acp] + Malonyl-[acyl-carrier protein] <=> 3-Oxodecanoyl-[acp]. Reaction R04960.
14. 3-Oxodecanoyl-[acp] <=> (3R)-3-Hydroxydecanoyl-[acyl-carrier protein]. (3R)-3-Hydroxydecanoyl-[acyl-carrier protein] + NADP+ <=> 3-Oxodecanoyl-[acp] + NADPH (R04534, EC 1.1.1.100). Catalysed by 3-oxoacyl-[acyl-carrier protein] reductase: ACJZU6_17885.
15. (3R)-3-Hydroxydecanoyl-[acyl-carrier protein] <=> trans-Dec-2-enoyl-[acp]. (3R)-3-Hydroxydecanoyl-[acyl-carrier protein] <=> trans-Dec-2-enoyl-[acp] + H2O (R04535, EC 4.2.1.59). Catalysed by 3-hydroxyacyl-[acyl-carrier protein] dehydratase / trans-2-decenoyl-[acyl-carrier protein] isomerase: fabA; 3-hydroxyacyl-[acyl-carrier-protein] dehydratase: fabZ.
16. trans-Dec-2-enoyl-[acp] <=> Decanoyl-[acp]. Decanoyl-[acp] + NAD+ <=> trans-Dec-2-enoyl-[acp] + NADH + H+ (R04961, EC 1.3.1.9). Catalysed by enoyl-[acyl-carrier protein] reductase / trans-2-enoyl-CoA reductase (NAD+): fabV.
17. Decanoyl-[acp] + Malonyl-[acyl-carrier protein] <=> 3-Oxododecanoyl-[acp]. Reaction R04963.
18. 3-Oxododecanoyl-[acp] <=> (3R)-3-Hydroxydodecanoyl-[acyl-carrier protein]. (3R)-3-Hydroxydodecanoyl-[acyl-carrier protein] + NADP+ <=> 3-Oxododecanoyl-[acp] + NADPH + H+ (R04964, EC 1.1.1.100). Catalysed by 3-oxoacyl-[acyl-carrier protein] reductase: ACJZU6_17885.
19. (3R)-3-Hydroxydodecanoyl-[acyl-carrier protein] <=> trans-Dodec-2-enoyl-[acp]. (3R)-3-Hydroxydodecanoyl-[acyl-carrier protein] <=> trans-Dodec-2-enoyl-[acp] + H2O (R04965, EC 4.2.1.59). Catalysed by 3-hydroxyacyl-[acyl-carrier protein] dehydratase / trans-2-decenoyl-[acyl-carrier protein] isomerase: fabA; 3-hydroxyacyl-[acyl-carrier-protein] dehydratase: fabZ.
20. trans-Dodec-2-enoyl-[acp] <=> Dodecanoyl-[acyl-carrier protein]. Dodecanoyl-[acyl-carrier protein] + NAD+ <=> trans-Dodec-2-enoyl-[acp] + NADH + H+ (R04724, EC 1.3.1.9). Catalysed by enoyl-[acyl-carrier protein] reductase / trans-2-enoyl-CoA reductase (NAD+): fabV.
21. Dodecanoyl-[acyl-carrier protein] + Malonyl-[acyl-carrier protein] <=> 3-Oxotetradecanoyl-[acp]. Reaction R04726.
22. 3-Oxotetradecanoyl-[acp] <=> (3R)-3-Hydroxytetradecanoyl-[acyl-carrier protein]. (3R)-3-Hydroxytetradecanoyl-[acyl-carrier protein] + NADP+ <=> 3-Oxotetradecanoyl-[acp] + NADPH + H+ (R04566, EC 1.1.1.100). Catalysed by 3-oxoacyl-[acyl-carrier protein] reductase: ACJZU6_17885.
23. (3R)-3-Hydroxytetradecanoyl-[acyl-carrier protein] <=> trans-Tetradec-2-enoyl-[acp]. (3R)-3-Hydroxytetradecanoyl-[acyl-carrier protein] <=> trans-Tetradec-2-enoyl-[acp] + H2O (R04568, EC 4.2.1.59). Catalysed by 3-hydroxyacyl-[acyl-carrier protein] dehydratase / trans-2-decenoyl-[acyl-carrier protein] isomerase: fabA; 3-hydroxyacyl-[acyl-carrier-protein] dehydratase: fabZ.
24. trans-Tetradec-2-enoyl-[acp] <=> Tetradecanoyl-[acp]. Tetradecanoyl-[acp] + NAD+ <=> trans-Tetradec-2-enoyl-[acp] + NADH + H+ (R04966, EC 1.3.1.9). Catalysed by enoyl-[acyl-carrier protein] reductase / trans-2-enoyl-CoA reductase (NAD+): fabV.
25. Tetradecanoyl-[acp] + Malonyl-[acyl-carrier protein] <=> 3-Oxohexadecanoyl-[acp]. Reaction R04968.
26. 3-Oxohexadecanoyl-[acp] <=> (3R)-3-Hydroxypalmitoyl-[acyl-carrier protein]. (3R)-3-Hydroxypalmitoyl-[acyl-carrier protein] + NADP+ <=> 3-Oxohexadecanoyl-[acp] + NADPH + H+ (R04543, EC 1.1.1.100). Catalysed by 3-oxoacyl-[acyl-carrier protein] reductase: ACJZU6_17885.
27. (3R)-3-Hydroxypalmitoyl-[acyl-carrier protein] <=> trans-Hexadec-2-enoyl-[acp]. (3R)-3-Hydroxypalmitoyl-[acyl-carrier protein] <=> trans-Hexadec-2-enoyl-[acp] + H2O (R04544, EC 4.2.1.59). Catalysed by 3-hydroxyacyl-[acyl-carrier protein] dehydratase / trans-2-decenoyl-[acyl-carrier protein] isomerase: fabA; 3-hydroxyacyl-[acyl-carrier-protein] dehydratase: fabZ.
28. trans-Hexadec-2-enoyl-[acp] <=> Hexadecanoyl-[acp]. Hexadecanoyl-[acp] + NAD+ <=> trans-Hexadec-2-enoyl-[acp] + NADH + H+ (R04969, EC 1.3.1.9). Catalysed by enoyl-[acyl-carrier protein] reductase / trans-2-enoyl-CoA reductase (NAD+): fabV.

[Reaction sequence 2 (genes listed for only part of it)]
1. Palmitoyl-CoA <=> trans-Hexadec-2-enoyl-CoA. Reaction R01279.
2. trans-Hexadec-2-enoyl-CoA <=> (S)-3-Hydroxyhexadecanoyl-CoA. (S)-3-Hydroxyhexadecanoyl-CoA <=> trans-Hexadec-2-enoyl-CoA + H2O (R04738, EC 4.2.1.17). Catalysed by 3-hydroxyacyl-CoA dehydrogenase / enoyl-CoA hydratase / 3-hydroxybutyryl-CoA epimerase: fadJ (ACJZU6_12000); 3-hydroxyacyl-CoA dehydrogenase / enoyl-CoA hydratase / 3-hydroxybutyryl-CoA epimerase / enoyl-CoA isomerase: fadB (ACJZU6_01795).
3. (S)-3-Hydroxyhexadecanoyl-CoA <=> 3-Oxopalmitoyl-CoA. (S)-3-Hydroxyhexadecanoyl-CoA + NAD+ <=> 3-Oxopalmitoyl-CoA + NADH + H+ (R04737, EC 1.1.1.35). Catalysed by 3-hydroxyacyl-CoA dehydrogenase / enoyl-CoA hydratase / 3-hydroxybutyryl-CoA epimerase: fadJ; 3-hydroxyacyl-CoA dehydrogenase / enoyl-CoA hydratase / 3-hydroxybutyryl-CoA epimerase / enoyl-CoA isomerase: fadB.
4. 3-Oxopalmitoyl-CoA <=> Tetradecanoyl-CoA + Acetyl-CoA. Tetradecanoyl-CoA + Acetyl-CoA <=> CoA + 3-Oxopalmitoyl-CoA (R03991, EC 2.3.1.16). Catalysed by acetyl-CoA acyltransferase: fadA (ACJZU6_01790), fadI (ACJZU6_12005).
5. Tetradecanoyl-CoA <=> trans-Tetradec-2-enoyl-CoA. Reaction R03990.
6. trans-Tetradec-2-enoyl-CoA <=> (S)-3-Hydroxytetradecanoyl-CoA. (S)-3-Hydroxytetradecanoyl-CoA <=> trans-Tetradec-2-enoyl-CoA + H2O (R04740, EC 4.2.1.17). Catalysed by 3-hydroxyacyl-CoA dehydrogenase / enoyl-CoA hydratase / 3-hydroxybutyryl-CoA epimerase: fadJ; 3-hydroxyacyl-CoA dehydrogenase / enoyl-CoA hydratase / 3-hydroxybutyryl-CoA epimerase / enoyl-CoA isomerase: fadB.
7. (S)-3-Hydroxytetradecanoyl-CoA <=> 3-Oxotetradecanoyl-CoA. (S)-3-Hydroxytetradecanoyl-CoA + NAD+ <=> 3-Oxotetradecanoyl-CoA + NADH (R04739, EC 1.1.1.35). Catalysed by 3-hydroxyacyl-CoA dehydrogenase / enoyl-CoA hydratase / 3-hydroxybutyryl-CoA epimerase: fadJ; 3-hydroxyacyl-CoA dehydrogenase / enoyl-CoA hydratase / 3-hydroxybutyryl-CoA epimerase / enoyl-CoA isomerase: fadB.
8. 3-Oxotetradecanoyl-CoA <=> Lauroyl-CoA + Acetyl-CoA. Lauroyl-CoA + Acetyl-CoA <=> CoA + 3-Oxotetradecanoyl-CoA (R03858, EC 2.3.1.16). Catalysed by acetyl-CoA acyltransferase: fadA, fadI.
9. Lauroyl-CoA <=> 2-trans-Dodecenoyl-CoA. Reaction R03857.
10. 2-trans-Dodecenoyl-CoA <=> (S)-3-Hydroxydodecanoyl-CoA. (S)-3-Hydroxydodecanoyl-CoA <=> 2-trans-Dodecenoyl-CoA + H2O (R04170, EC 4.2.1.17). Catalysed by 3-hydroxyacyl-CoA dehydrogenase / enoyl-CoA hydratase / 3-hydroxybutyryl-CoA epimerase: fadJ; 3-hydroxyacyl-CoA dehydrogenase / enoyl-CoA hydratase / 3-hydroxybutyryl-CoA epimerase / enoyl-CoA isomerase: fadB.
11. (S)-3-Hydroxydodecanoyl-CoA <=> 3-Oxododecanoyl-CoA. (S)-3-Hydroxydodecanoyl-CoA + NAD+ <=> 3-Oxododecanoyl-CoA + NADH + H+ (R04741, EC 1.1.1.35). Catalysed by 3-hydroxyacyl-CoA dehydrogenase / enoyl-CoA hydratase / 3-hydroxybutyryl-CoA epimerase: fadJ; 3-hydroxyacyl-CoA dehydrogenase / enoyl-CoA hydratase / 3-hydroxybutyryl-CoA epimerase / enoyl-CoA isomerase: fadB.
12. 3-Oxododecanoyl-CoA <=> Decanoyl-CoA + Acetyl-CoA. Decanoyl-CoA + Acetyl-CoA <=> CoA + 3-Oxododecanoyl-CoA (R04742, EC 2.3.1.16). Catalysed by acetyl-CoA acyltransferase: fadA, fadI.
13. Decanoyl-CoA <=> trans-Dec-2-enoyl-CoA. Reaction R04754.
14. trans-Dec-2-enoyl-CoA <=> (S)-Hydroxydecanoyl-CoA. (S)-Hydroxydecanoyl-CoA <=> trans-Dec-2-enoyl-CoA + H2O (R04744, EC 4.2.1.17). Catalysed by 3-hydroxyacyl-CoA dehydrogenase / enoyl-CoA hydratase / 3-hydroxybutyryl-CoA epimerase: fadJ; 3-hydroxyacyl-CoA dehydrogenase / enoyl-CoA hydratase / 3-hydroxybutyryl-CoA epimerase / enoyl-CoA isomerase: fadB.
15. (S)-Hydroxydecanoyl-CoA <=> 3-Oxodecanoyl-CoA. Reaction R04743.
16. 3-Oxodecanoyl-CoA <=> Octanoyl-CoA + Acetyl-CoA. Octanoyl-CoA + Acetyl-CoA <=> CoA + 3-Oxodecanoyl-CoA (R03778, EC 2.3.1.16). Catalysed by acetyl-CoA acyltransferase: fadA, fadI.
17. Octanoyl-CoA <=> trans-Oct-2-enoyl-CoA. Reaction R03777.
18. trans-Oct-2-enoyl-CoA <=> (S)-3-Hydroxyoctanoyl-CoA. (S)-3-Hydroxyoctanoyl-CoA <=> trans-Oct-2-enoyl-CoA + H2O (R04746, EC 4.2.1.17). Catalysed by 3-hydroxyacyl-CoA dehydrogenase / enoyl-CoA hydratase / 3-hydroxybutyryl-CoA epimerase: fadJ; 3-hydroxyacyl-CoA dehydrogenase / enoyl-CoA hydratase / 3-hydroxybutyryl-CoA epimerase / enoyl-CoA isomerase: fadB.
19. (S)-3-Hydroxyoctanoyl-CoA <=> 3-Oxooctanoyl-CoA. (S)-3-Hydroxyoctanoyl-CoA + NAD+ <=> 3-Oxooctanoyl-CoA + NADH + H+ (R04745, EC 1.1.1.35). Catalysed by 3-hydroxyacyl-CoA dehydrogenase / enoyl-CoA hydratase / 3-hydroxybutyryl-CoA epimerase: fadJ; 3-hydroxyacyl-CoA dehydrogenase / enoyl-CoA hydratase / 3-hydroxybutyryl-CoA epimerase / enoyl-CoA isomerase: fadB.
20. 3-Oxooctanoyl-CoA <=> Hexanoyl-CoA + Acetyl-CoA. Hexanoyl-CoA + Acetyl-CoA <=> CoA + 3-Oxooctanoyl-CoA (R04747, EC 2.3.1.16). Catalysed by acetyl-CoA acyltransferase: fadA, fadI.
21. Hexanoyl-CoA <=> trans-Hex-2-enoyl-CoA. Reaction R04751.
22. trans-Hex-2-enoyl-CoA <=> (S)-Hydroxyhexanoyl-CoA. (S)-Hydroxyhexanoyl-CoA <=> trans-Hex-2-enoyl-CoA + H2O (R04749, EC 4.2.1.17). Catalysed by 3-hydroxyacyl-CoA dehydrogenase / enoyl-CoA hydratase / 3-hydroxybutyryl-CoA epimerase: fadJ; 3-hydroxyacyl-CoA dehydrogenase / enoyl-CoA hydratase / 3-hydroxybutyryl-CoA epimerase / enoyl-CoA isomerase: fadB.
23. (S)-Hydroxyhexanoyl-CoA <=> 3-Oxohexanoyl-CoA. (S)-Hydroxyhexanoyl-CoA + NAD+ <=> 3-Oxohexanoyl-CoA + NADH + H+ (R04748, EC 1.1.1.35). Catalysed by 3-hydroxyacyl-CoA dehydrogenase / enoyl-CoA hydratase / 3-hydroxybutyryl-CoA epimerase: fadJ; 3-hydroxyacyl-CoA dehydrogenase / enoyl-CoA hydratase / 3-hydroxybutyryl-CoA epimerase / enoyl-CoA isomerase: fadB.
24. 3-Oxohexanoyl-CoA <=> Butanoyl-CoA + Acetyl-CoA. Acetyl-CoA + Butanoyl-CoA <=> CoA + 3-Oxohexanoyl-CoA (R01177, EC 2.3.1.16). Catalysed by acetyl-CoA acyltransferase: fadA, fadI.
25. Butanoyl-CoA <=> Crotonoyl-CoA. Reaction R01175.
26. Crotonoyl-CoA <=> (S)-3-Hydroxybutanoyl-CoA. (S)-3-Hydroxybutanoyl-CoA <=> Crotonoyl-CoA + H2O (R03026, EC 4.2.1.17). Catalysed by 3-hydroxyacyl-CoA dehydrogenase / enoyl-CoA hydratase / 3-hydroxybutyryl-CoA epimerase: fadJ; 3-hydroxyacyl-CoA dehydrogenase / enoyl-CoA hydratase / 3-hydroxybutyryl-CoA epimerase / enoyl-CoA isomerase: fadB.
27. (S)-3-Hydroxybutanoyl-CoA <=> Acetoacetyl-CoA. (S)-3-Hydroxybutanoyl-CoA + NAD+ <=> Acetoacetyl-CoA + NADH + H+ (R01975, EC 1.1.1.35). Catalysed by 3-hydroxyacyl-CoA dehydrogenase / enoyl-CoA hydratase / 3-hydroxybutyryl-CoA epimerase: fadJ; 3-hydroxyacyl-CoA dehydrogenase / enoyl-CoA hydratase / 3-hydroxybutyryl-CoA epimerase / enoyl-CoA isomerase: fadB.
28. Acetoacetyl-CoA <=> Acetyl-CoA. 2 Acetyl-CoA <=> CoA + Acetoacetyl-CoA (R00238, EC 2.3.1.16). Catalysed by acetyl-CoA acyltransferase: fadA, fadI.

[Reaction sequence 3]
1. beta-D-Glucose 6-phosphate <=> D-Glucono-1,5-lactone 6-phosphate. beta-D-Glucose 6-phosphate + NADP+ <=> D-Glucono-1,5-lactone 6-phosphate + NADPH + H+ (R02736, EC 1.1.1.363, 1.1.1.49). Catalysed by glucose-6-phosphate 1-dehydrogenase: zwf (ACJZU6_07470). Alternatively: beta-D-Glucose 6-phosphate + NAD+ <=> D-Glucono-1,5-lactone 6-phosphate + NADH + H+ (R10907, EC 1.1.1.363). Catalysed by glucose-6-phosphate 1-dehydrogenase: zwf.
2. D-Glucono-1,5-lactone 6-phosphate <=> 6-Phospho-D-gluconate. D-Glucono-1,5-lactone 6-phosphate + H2O <=> 6-Phospho-D-gluconate (R02035, EC 3.1.1.31). Catalysed by 6-phosphogluconolactonase: pgl (ACJZU6_07475).
3. 6-Phospho-D-gluconate <=> D-Ribulose 5-phosphate. 6-Phospho-D-gluconate + NADP+ <=> D-Ribulose 5-phosphate + CO2 + NADPH + H+ (R01528, EC 1.1.1.44). Catalysed by 6-phosphogluconate dehydrogenase: gnd (ACJZU6_07480). Alternatively: 6-Phospho-D-gluconate + NAD+ <=> D-Ribulose 5-phosphate + CO2 + NADH + H+ (R10221, EC 1.1.1.343). Catalysed by 6-phosphogluconate dehydrogenase: gnd.
4. D-Ribulose 5-phosphate <=> D-Xylulose 5-phosphate (R01529, EC 5.1.3.1). Catalysed by ribulose-phosphate 3-epimerase: rpe (ACJZU6_02805).
5. From the product of step 3: D-Ribulose 5-phosphate <=> D-Ribose 5-phosphate. D-Ribose 5-phosphate <=> D-Ribulose 5-phosphate (R01056, EC 5.3.1.6). Catalysed by ribose 5-phosphate isomerase A: rpiA (ACJZU6_04065).
6. D-Ribose 5-phosphate + D-Xylulose 5-phosphate <=> Sedoheptulose 7-phosphate + D-Glyceraldehyde 3-phosphate. Sedoheptulose 7-phosphate + D-Glyceraldehyde 3-phosphate <=> D-Ribose 5-phosphate + D-Xylulose 5-phosphate (R01641, EC 2.2.1.1). Catalysed by transketolase: tkt (ACJZU6_03985), tkt (ACJZU6_17015).
7. Sedoheptulose 7-phosphate + D-Glyceraldehyde 3-phosphate <=> D-Erythrose 4-phosphate + D-Fructose 6-phosphate (R08575, EC 2.2.1.2). Catalysed by transaldolase: tal (ACJZU6_17020).
8. D-Erythrose 4-phosphate + D-Xylulose 5-phosphate <=> D-Fructose 6-phosphate + D-Glyceraldehyde 3-phosphate. D-Fructose 6-phosphate + D-Glyceraldehyde 3-phosphate <=> D-Erythrose 4-phosphate + D-Xylulose 5-phosphate (R01067, EC 2.2.1.1). Catalysed by transketolase: tkt.
9. D-Fructose 6-phosphate <=> alpha-D-Glucose 6-phosphate. alpha-D-Glucose 6-phosphate <=> D-Fructose 6-phosphate (R13199, EC 5.3.1.9). Catalysed by glucose-6-phosphate isomerase: pgi (ACJZU6_00175).
10. alpha-D-Glucose 6-phosphate <=> beta-D-Glucose 6-phosphate (R02739, EC 5.3.1.9). Catalysed by glucose-6-phosphate isomerase: pgi.

[Reaction sequence 4]
1. Pyruvate <=> (S)-2-Acetolactate. (S)-2-Acetolactate + CO2 <=> 2 Pyruvate (R00226, EC 2.2.1.6). Catalysed by acetolactate synthase I/III small subunit: ilvN (ACJZU6_14350); acetolactate synthase II small subunit: ilvM (ACJZU6_01555).
2. (S)-2-Acetolactate <=> 3-Hydroxy-3-methyl-2-oxobutanoic acid (R05071, EC 1.1.1.86). Catalysed by ketol-acid reductoisomerase: ilvC (ACJZU6_01865).
3. 3-Hydroxy-3-methyl-2-oxobutanoic acid => (R)-2,3-Dihydroxy-3-methylbutanoate. (R)-2,3-Dihydroxy-3-methylbutanoate + NADP+ <=> 3-Hydroxy-3-methyl-2-oxobutanoic acid + NADPH + H+ (R04440, EC 1.1.1.86). Catalysed by ketol-acid reductoisomerase: ilvC.
Alternative to steps 2-3: (S)-2-Acetolactate => (R)-2,3-Dihydroxy-3-methylbutanoate. (R)-2,3-Dihydroxy-3-methylbutanoate + NADP+ <=> (S)-2-Acetolactate + NADPH + H+ (R04439, EC 1.1.1.86). Catalysed by ketol-acid reductoisomerase: ilvC.
4. (R)-2,3-Dihydroxy-3-methylbutanoate <=> 3-Methyl-2-oxobutanoic acid. (R)-2,3-Dihydroxy-3-methylbutanoate <=> 3-Methyl-2-oxobutanoic acid + H2O (R04441, EC 4.2.1.9). Catalysed by dihydroxy-acid dehydratase: ilvD (ACJZU6_01565).
5. 3-Methyl-2-oxobutanoic acid <=> L-Valine. L-Valine + 2-Oxoglutarate <=> 3-Methyl-2-oxobutanoic acid + L-Glutamate (R01214, EC 2.6.1.42). Catalysed by branched-chain amino acid aminotransferase: ilvE (ACJZU6_01560).
6. New starting compound: 2-Oxobutanoate <=> (S)-2-Aceto-2-hydroxybutanoate. Pyruvate + 2-Oxobutanoate <=> (S)-2-Aceto-2-hydroxybutanoate + CO2 (R08648, EC 2.2.1.6). Catalysed by acetolactate synthase I/III small subunit: ilvN; acetolactate synthase II small subunit: ilvM.
7. (S)-2-Aceto-2-hydroxybutanoate <=> (R)-3-Hydroxy-3-methyl-2-oxopentanoate (R05069, EC 1.1.1.86). Catalysed by ketol-acid reductoisomerase: ilvC.
8. (R)-3-Hydroxy-3-methyl-2-oxopentanoate => (R)-2,3-Dihydroxy-3-methylpentanoate. (R)-2,3-Dihydroxy-3-methylpentanoate + NADP+ <=> (R)-3-Hydroxy-3-methyl-2-oxopentanoate + NADPH + H+ (R05068, EC 1.1.1.86). Catalysed by ketol-acid reductoisomerase: ilvC.
9. (R)-2,3-Dihydroxy-3-methylpentanoate <=> (S)-3-Methyl-2-oxopentanoic acid. (R)-2,3-Dihydroxy-3-methylpentanoate <=> (S)-3-Methyl-2-oxopentanoic acid + H2O (R05070, EC 4.2.1.9). Catalysed by dihydroxy-acid dehydratase: ilvD.
10. (S)-3-Methyl-2-oxopentanoic acid <=> L-Isoleucine. L-Isoleucine + 2-Oxoglutarate <=> (S)-3-Methyl-2-oxopentanoic acid + L-Glutamate (R02199, EC 2.6.1.42). Catalysed by branched-chain amino acid aminotransferase: ilvE.

[Reaction sequence 5]
1. UDP-N-acetyl-alpha-D-glucosamine <=> UDP-3-O-(3-hydroxytetradecanoyl)-N-acetylglucosamine. (3R)-3-Hydroxytetradecanoyl-[acyl-carrier protein] + UDP-N-acetyl-alpha-D-glucosamine <=> Acyl-carrier protein + UDP-3-O-(3-hydroxytetradecanoyl)-N-acetylglucosamine (R04567, EC 2.3.1.129). Catalysed by UDP-N-acetylglucosamine acyltransferase: lpxA (ACJZU6_04830).
2. UDP-3-O-(3-hydroxytetradecanoyl)-N-acetylglucosamine <=> UDP-3-O-(3-hydroxytetradecanoyl)-D-glucosamine. UDP-3-O-(3-hydroxytetradecanoyl)-N-acetylglucosamine + H2O <=> UDP-3-O-(3-hydroxytetradecanoyl)-D-glucosamine + Acetate (R04587, EC 3.5.1.108). Catalysed by UDP-3-O-[3-hydroxymyristoyl] N-acetylglucosamine deacetylase: lpxC (ACJZU6_03585).
3. UDP-3-O-(3-hydroxytetradecanoyl)-D-glucosamine <=> UDP-2,3-bis(3-hydroxytetradecanoyl)glucosamine. UDP-3-O-(3-hydroxytetradecanoyl)-D-glucosamine + (3R)-3-Hydroxytetradecanoyl-[acyl-carrier protein] <=> UDP-2,3-bis(3-hydroxytetradecanoyl)glucosamine + Acyl-carrier protein (R04550, EC 2.3.1.191). Catalysed by UDP-3-O-[3-hydroxymyristoyl] glucosamine N-acyltransferase: lpxD (ACJZU6_04820).
4. UDP-2,3-bis(3-hydroxytetradecanoyl)glucosamine <=> Lipid X. UDP-2,3-bis(3-hydroxytetradecanoyl)glucosamine + H2O <=> UMP + Lipid X (R04549, EC 3.6.1.54). Catalysed by UDP-2,3-diacylglucosamine hydrolase: lpxH (ACJZU6_11415).
5. UDP-2,3-bis(3-hydroxytetradecanoyl)glucosamine + Lipid X <=> Lipid A disaccharide. UDP-2,3-bis(3-hydroxytetradecanoyl)glucosamine + Lipid X <=> UDP + Lipid A disaccharide (R04606, EC 2.4.1.182). Catalysed by lipid-A-disaccharide synthase: lpxB (ACJZU6_04835).
6. Lipid A disaccharide <=> 2,3,2'3'-Tetrakis(3-hydroxytetradecanoyl)-D-glucosaminyl-1,6-beta-D-glucosamine 1,4'-bisphosphate. ATP + Lipid A disaccharide <=> ADP + 2,3,2'3'-Tetrakis(3-hydroxytetradecanoyl)-D-glucosaminyl-1,6-beta-D-glucosamine 1,4'-bisphosphate (R04657, EC 2.7.1.130). Catalysed by tetraacyldisaccharide 4'-kinase: lpxK (ACJZU6_10600).
7. 2,3,2'3'-Tetrakis(3-hydroxytetradecanoyl)-D-glucosaminyl-1,6-beta-D-glucosamine 1,4'-bisphosphate <=> 3-Deoxy-D-manno-octulosonyl-lipid IV(A). 2,3,2'3'-Tetrakis(3-hydroxytetradecanoyl)-D-glucosaminyl-1,6-beta-D-glucosamine 1,4'-bisphosphate + CMP-3-deoxy-D-manno-octulosonate <=> 3-Deoxy-D-manno-octulosonyl-lipid IV(A) + CMP (R04658, EC 2.4.99.12). Catalysed by 3-deoxy-D-manno-octulosonic-acid transferase: waaA (ACJZU6_02480).
8. 3-Deoxy-D-manno-octulosonyl-lipid IV(A) <=> KDO2-lipid IVA. 3-Deoxy-D-manno-octulosonyl-lipid IV(A) + CMP-3-deoxy-D-manno-octulosonate <=> KDO2-lipid IVA + CMP (R05074, EC 2.4.99.13). Catalysed by 3-deoxy-D-manno-octulosonic-acid transferase: waaA.
9. KDO2-lipid IVA <=> Lauroyl-KDO2-lipid IV(A). Dodecanoyl-[acyl-carrier protein] + KDO2-lipid IVA <=> Lauroyl-KDO2-lipid IV(A) + Acyl-carrier protein (R05146, EC 2.3.1.241). Catalysed by Kdo2-lipid IVA lauroyltransferase/acyltransferase: lpxL (ACJZU6_09975).
10. Lauroyl-KDO2-lipid IV(A) <=> KDO2-lipid A. Tetradecanoyl-[acp] + Lauroyl-KDO2-lipid IV(A) <=> KDO2-lipid A + Acyl-carrier protein (R05075, EC 2.3.1.243). Catalysed by lauroyl-Kdo2-lipid IVA myristoyltransferase: lpxM (ACJZU6_02535).

[Reaction sequence 6 (genes listed for only part of it)]
1. L-Glutamate <=> L-Glutamyl-tRNA(Glu). tRNA(Glu) + L-Glutamate + ATP <=> L-Glutamyl-tRNA(Glu) + Diphosphate + AMP (R05578, EC 6.1.1.17). Catalysed by glutamyl-tRNA synthetase: gltX (ACJZU6_12450).
2. L-Glutamyl-tRNA(Glu) <=> (S)-4-Amino-5-oxopentanoate. L-Glutamyl-tRNA(Glu) + NADPH + H+ <=> (S)-4-Amino-5-oxopentanoate + tRNA(Glu) + NADP+ (R04109, EC 1.2.1.70). Catalysed by glutamyl-tRNA reductase: hemA (ACJZU6_05360).
3. (S)-4-Amino-5-oxopentanoate <=> 5-Aminolevulinate. 5-Aminolevulinate <=> (S)-4-Amino-5-oxopentanoate (R02272, EC 5.4.3.8). Catalysed by glutamate-1-semialdehyde 2,1-aminomutase: hemL (ACJZU6_13935).
4. 5-Aminolevulinate <=> Porphobilinogen. 2 5-Aminolevulinate <=> Porphobilinogen + 2 H2O (R00036, EC 4.2.1.24). Catalysed by porphobilinogen synthase: hemB (ACJZU6_01245).
5. Porphobilinogen <=> Hydroxymethylbilane. 4 Porphobilinogen + H2O <=> Hydroxymethylbilane + 4 Ammonia (R00084, EC 2.5.1.61). Catalysed by hydroxymethylbilane synthase: hemC (ACJZU6_01205).
6. Hydroxymethylbilane <=> Uroporphyrinogen III. Reaction R03165.
7. Uroporphyrinogen III <=> Coproporphyrinogen III. Uroporphyrinogen III <=> Coproporphyrinogen III + 4 CO2 (R03197, EC 4.1.1.37). Catalysed by uroporphyrinogen decarboxylase: hemE (ACJZU6_00630).
8. Coproporphyrinogen III <=> Protoporphyrinogen IX. Coproporphyrinogen III + Oxygen <=> Protoporphyrinogen IX + 2 CO2 + 2 H2O (R03220, EC 1.3.3.3). Catalysed by coproporphyrinogen III oxidase: hemF (ACJZU6_01450). Alternatively: Coproporphyrinogen III + 2 S-Adenosyl-L-methionine <=> Protoporphyrinogen IX + 2 CO2 + 2 L-Methionine + 2 5'-Deoxyadenosine (R06895, EC 1.3.98.3). Catalysed by oxygen-independent coproporphyrinogen III oxidase: hemN (ACJZU6_01080).
9. Protoporphyrinogen IX <=> Protoporphyrin. Protoporphyrinogen IX + 3 Quinone <=> Protoporphyrin + 3 Hydroquinone (R09489, EC 1.3.5.3). Catalysed by menaquinone-dependent protoporphyrinogen oxidase: hemG (ACJZU6_01810).
10. Protoporphyrin <=> Heme. Protoporphyrin + Fe2+ <=> Heme + 2 H+ (R00310, EC 4.98.1.1). Catalysed by protoporphyrin/coproporphyrin ferrochelatase: hemH (ACJZU6_11730).

[Reaction sequence 7 (genes listed for only part of it)]
1. 5-Phospho-alpha-D-ribose 1-diphosphate <=> 1-(5-Phospho-D-ribosyl)-ATP. 1-(5-Phospho-D-ribosyl)-ATP + Diphosphate <=> ATP + 5-Phospho-alpha-D-ribose 1-diphosphate (R01071, EC 2.4.2.17). Catalysed by ATP phosphoribosyltransferase: hisG (ACJZU6_11430).
2. 1-(5-Phospho-D-ribosyl)-ATP <=> Phosphoribosyl-AMP. 1-(5-Phospho-D-ribosyl)-ATP + H2O <=> Phosphoribosyl-AMP + Diphosphate (R04035, EC 3.6.1.31). Catalysed by phosphoribosyl-AMP cyclohydrolase / phosphoribosyl-ATP pyrophosphohydrolase: hisIE (ACJZU6_11465).
3. Phosphoribosyl-AMP <=> 5-(5-Phospho-D-ribosylaminoformimino)-1-(5-phosphoribosyl)-imidazole-4-carboxamide. Phosphoribosyl-AMP + H2O <=> 5-(5-Phospho-D-ribosylaminoformimino)-1-(5-phosphoribosyl)-imidazole-4-carboxamide (R04037, EC 3.5.4.19). Catalysed by phosphoribosyl-AMP cyclohydrolase / phosphoribosyl-ATP pyrophosphohydrolase: hisIE.
4. 5-(5-Phospho-D-ribosylaminoformimino)-1-(5-phosphoribosyl)-imidazole-4-carboxamide <=> N-(5'-Phospho-D-1'-ribulosylformimino)-5-amino-1-(5''-phospho-D-ribosyl)-4-imidazolecarboxamide. Reaction R04640.
5. N-(5'-Phospho-D-1'-ribulosylformimino)-5-amino-1-(5''-phospho-D-ribosyl)-4-imidazolecarboxamide <=> D-erythro-1-(Imidazol-4-yl)glycerol 3-phosphate. N-(5'-Phospho-D-1'-ribulosylformimino)-5-amino-1-(5''-phospho-D-ribosyl)-4-imidazolecarboxamide + L-Glutamine <=> D-erythro-1-(Imidazol-4-yl)glycerol 3-phosphate + 1-(5'-Phosphoribosyl)-5-amino-4-imidazolecarboxamide + L-Glutamate (R04558, EC 4.3.2.10). Catalysed by imidazole glycerol-phosphate synthase subunit HisF: hisF (ACJZU6_11460); imidazole glycerol-phosphate synthase subunit HisH: hisH (ACJZU6_11450).
6. D-erythro-1-(Imidazol-4-yl)glycerol 3-phosphate <=> 3-(Imidazol-4-yl)-2-oxopropyl phosphate. D-erythro-1-(Imidazol-4-yl)glycerol 3-phosphate <=> 3-(Imidazol-4-yl)-2-oxopropyl phosphate + H2O (R03457, EC 4.2.1.19). Catalysed by imidazoleglycerol-phosphate dehydratase / histidinol-phosphatase: hisB (ACJZU6_11445).
7. 3-(Imidazol-4-yl)-2-oxopropyl phosphate <=> L-Histidinol phosphate. L-Histidinol phosphate + 2-Oxoglutarate <=> 3-(Imidazol-4-yl)-2-oxopropyl phosphate + L-Glutamate (R03243, EC 2.6.1.9). Catalysed by histidinol-phosphate aminotransferase: hisC (ACJZU6_11440).
8. L-Histidinol phosphate <=> L-Histidinol. L-Histidinol phosphate + H2O <=> L-Histidinol + Orthophosphate (R03013, EC 3.1.3.15). Catalysed by imidazoleglycerol-phosphate dehydratase / histidinol-phosphatase: hisB.
9. L-Histidinol <=> L-Histidinal. L-Histidinol + NAD+ <=> L-Histidinal + NADH + H+ (R03012, EC 1.1.1.23). Catalysed by histidinol dehydrogenase: hisD (ACJZU6_11435).
10. L-Histidinal <=> L-Histidine. L-Histidinal + H2O + NAD+ <=> L-Histidine + NADH + H+ (R01163, EC 1.1.1.23). Catalysed by histidinol dehydrogenase: hisD.

[Reaction sequence 8 (genes listed for only part of it)]
1. 5-Phospho-alpha-D-ribose 1-diphosphate + L-Glutamine <=> 5-Phosphoribosylamine. 5-Phosphoribosylamine + Diphosphate + L-Glutamate <=> L-Glutamine + 5-Phospho-alpha-D-ribose 1-diphosphate + H2O (R01072, EC 2.4.2.14). Catalysed by amidophosphoribosyltransferase: purF (ACJZU6_06050).
2. 5-Phosphoribosylamine <=> 5'-Phosphoribosylglycinamide. ATP + 5-Phosphoribosylamine + Glycine <=> ADP + Orthophosphate + 5'-Phosphoribosylglycinamide (R04144, EC 6.3.4.13). Catalysed by phosphoribosylamine---glycine ligase: purD (ACJZU6_00595).
3. 5'-Phosphoribosylglycinamide <=> 5'-Phosphoribosyl-N-formylglycinamide. 10-Formyltetrahydrofolate + 5'-Phosphoribosylglycinamide <=> Tetrahydrofolate + 5'-Phosphoribosyl-N-formylglycinamide (R04325, EC 2.1.2.2). Catalysed by phosphoribosylglycinamide formyltransferase 1: purN (ACJZU6_05010).
4. 5'-Phosphoribosyl-N-formylglycinamide <=> 2-(Formamido)-N1-(5'-phosphoribosyl)acetamidine. ATP + 5'-Phosphoribosyl-N-formylglycinamide + L-Glutamine + H2O <=> ADP + Orthophosphate + 2-(Formamido)-N1-(5'-phosphoribosyl)acetamidine + L-Glutamate (R04463, EC 6.3.5.3). Catalysed by phosphoribosylformylglycinamidine synthase: purL (ACJZU6_12805).
5. 2-(Formamido)-N1-(5'-phosphoribosyl)acetamidine <=> Aminoimidazole ribotide. ATP + 2-(Formamido)-N1-(5'-phosphoribosyl)acetamidine <=> ADP + Orthophosphate + Aminoimidazole ribotide (R04208, EC 6.3.3.1). Catalysed by phosphoribosylformylglycinamidine cyclo-ligase: purM (ACJZU6_05015).
6. Aminoimidazole ribotide <=> 5-Carboxyamino-1-(5-phospho-D-ribosyl)imidazole. Reaction R07404.
7. 5-Carboxyamino-1-(5-phospho-D-ribosyl)imidazole <=> 1-(5-Phospho-D-ribosyl)-5-amino-4-imidazolecarboxylate (R07405, EC 5.4.99.18). Catalysed by 5-(carboxyamino)imidazole ribonucleotide mutase: purE (ACJZU6_01460).
8. 1-(5-Phospho-D-ribosyl)-5-amino-4-imidazolecarboxylate <=> 1-(5'-Phosphoribosyl)-5-amino-4-(N-succinocarboxamide)-imidazole. Reaction R04591.
9. 1-(5'-Phosphoribosyl)-5-amino-4-(N-succinocarboxamide)-imidazole <=> 1-(5'-Phosphoribosyl)-5-amino-4-imidazolecarboxamide. 1-(5'-Phosphoribosyl)-5-amino-4-(N-succinocarboxamide)-imidazole <=> Fumarate + 1-(5'-Phosphoribosyl)-5-amino-4-imidazolecarboxamide (R04559, EC 4.3.2.2). Catalysed by adenylosuccinate lyase: purB (ACJZU6_06570).
10. 1-(5'-Phosphoribosyl)-5-amino-4-imidazolecarboxamide <=> 1-(5'-Phosphoribosyl)-5-formamido-4-imidazolecarboxamide. 10-Formyltetrahydrofolate + 1-(5'-Phosphoribosyl)-5-amino-4-imidazolecarboxamide <=> Tetrahydrofolate + 1-(5'-Phosphoribosyl)-5-formamido-4-imidazolecarboxamide (R04560, EC 2.1.2.3). Catalysed by phosphoribosylaminoimidazolecarboxamide formyltransferase / IMP cyclohydrolase: purH (ACJZU6_00590).
11. 1-(5'-Phosphoribosyl)-5-formamido-4-imidazolecarboxamide <=> IMP. IMP + H2O <=> 1-(5'-Phosphoribosyl)-5-formamido-4-imidazolecarboxamide (R01127, EC 3.5.4.10). Catalysed by phosphoribosylaminoimidazolecarboxamide formyltransferase / IMP cyclohydrolase: purH.

[Reaction sequence 9 (genes listed for only part of it)]
1. L-Aspartate <=> 4-Phospho-L-aspartate. ATP + L-Aspartate <=> ADP + 4-Phospho-L-aspartate (R00480, EC 2.7.2.4). Catalysed by bifunctional aspartokinase / homoserine dehydrogenase 1: thrA (ACJZU6_13840).
2. 4-Phospho-L-aspartate <=> L-Aspartate 4-semialdehyde. Reaction R02291.
3. L-Aspartate 4-semialdehyde <=> (2S,4S)-4-Hydroxy-2,3,4,5-tetrahydrodipicolinate. L-Aspartate 4-semialdehyde + Pyruvate <=> (2S,4S)-4-Hydroxy-2,3,4,5-tetrahydrodipicolinate + H2O (R10147, EC 4.3.3.7). Catalysed by 4-hydroxy-tetrahydrodipicolinate synthase: dapA (ACJZU6_05075).
4. (2S,4S)-4-Hydroxy-2,3,4,5-tetrahydrodipicolinate <=> 2,3,4,5-Tetrahydrodipicolinate. 2,3,4,5-Tetrahydrodipicolinate + NAD+ + H2O <=> (2S,4S)-4-Hydroxy-2,3,4,5-tetrahydrodipicolinate + NADH + H+ (R04198, EC 1.17.1.8). Catalysed by 4-hydroxy-tetrahydrodipicolinate reductase: dapB (ACJZU6_13655). Alternatively: 2,3,4,5-Tetrahydrodipicolinate + NADP+ + H2O <=> (2S,4S)-4-Hydroxy-2,3,4,5-tetrahydrodipicolinate + NADPH + H+ (R04199, EC 1.17.1.8). Catalysed by 4-hydroxy-tetrahydrodipicolinate reductase: dapB.
5. 2,3,4,5-Tetrahydrodipicolinate <=> N-Succinyl-2-L-amino-6-oxoheptanedioate. Succinyl-CoA + 2,3,4,5-Tetrahydrodipicolinate + H2O <=> CoA + N-Succinyl-2-L-amino-6-oxoheptanedioate (R04365, EC 2.3.1.117). Catalysed by 2,3,4,5-tetrahydropyridine-2,6-dicarboxylate N-succinyltransferase: dapD (ACJZU6_04720).
6. N-Succinyl-2-L-amino-6-oxoheptanedioate <=> N-Succinyl-LL-2,6-diaminoheptanedioate. Reaction R04475.
7. N-Succinyl-LL-2,6-diaminoheptanedioate <=> LL-2,6-Diaminoheptanedioate. N-Succinyl-LL-2,6-diaminoheptanedioate + H2O <=> Succinate + LL-2,6-Diaminoheptanedioate (R02734, EC 3.5.1.18). Catalysed by succinyl-diaminopimelate desuccinylase: dapE (ACJZU6_12580).
8. LL-2,6-Diaminoheptanedioate <=> meso-2,6-Diaminoheptanedioate (R02735, EC 5.1.1.7). Catalysed by diaminopimelate epimerase: dapF (ACJZU6_01180).
9. meso-2,6-Diaminoheptanedioate <=> L-Lysine. meso-2,6-Diaminoheptanedioate <=> L-Lysine + CO2 (R00451, EC 4.1.1.20). Catalysed by diaminopimelate decarboxylase: lysA (ACJZU6_01185).

[Reaction sequence 10]
1. D-Glyceraldehyde 3-phosphate + Pyruvate <=> 1-Deoxy-D-xylulose 5-phosphate. Pyruvate + D-Glyceraldehyde 3-phosphate <=> 1-Deoxy-D-xylulose 5-phosphate + CO2 (R05636, EC 2.2.1.7). Catalysed by 1-deoxy-D-xylulose-5-phosphate synthase: dxs (ACJZU6_12745).

This pathway is Metabolic pathways - Photobacterium piscicola.
KEGG pathway ppil01100
Class: Pathway map
